One subsystem of 515619.6.PATRIC.KEGGprot.bhi (csbl/cdifficile_diet_interactions), a genome-scale metabolic model of an organism or community that the file does not name: 12 reactions and 8 genes.
The model file names no subsystems; reactions are grouped by the subsystem or pathway that their identifiers have in BiGG, VMH, KEGG or MetaCyc, so a group may be only a fragment of its pathway.
Gene identifiers with a prefix, such as lcn:C270_04450, appear to be sequence matches in KEGG and can belong to other species.

1. 5-Formyltetrahydrofolate Cyclo-Ligase, EC 6.3.3.2
   5-Formyltetrahydrofolate + ATP -> ADP + Phosphate + 5-10-Methenyltetrahydrofolate  (cytosol)
   Genes: lcn:C270_04450 or rum:CK1_06990 or ere:EUBREC_1650

2. Methenyltetrahydrofolate Cyclohydrolase, EC 3.5.4.9
   10-Formyltetrahydrofolate + H+ <-> 5-10-Methenyltetrahydrofolate + H2O  (cytosol)
   Genes: ere:EUBREC_1957

3. Methylenetetrahydrofolate Dehydrogenase (Nadp+), EC 1.5.1.5
   NADPH + 5-10-Methenyltetrahydrofolate <-> 5-10-Methylenetetrahydrofolate + NADP  (cytosol)
   Genes: ere:EUBREC_1957

4. 5-Methyltetrahydrofolate:Nad+ Oxidoreductase, EC 1.5.1.20
   NADH + H+ + 5-10-Methylenetetrahydrofolate <-> NAD + 5-Methyltetrahydrofolate  (cytosol)
   Genes: ere:EUBREC_2200 or bbar:RHAL1_02630

5. 5,10-methylenetetrahydrofolate reductase (FADH)-(NADP), EC 1.5.1.20
   NADPH + H+ + 5-10-Methylenetetrahydrofolate <-> NADP + 5-Methyltetrahydrofolate  (cytosol)
   Genes: ere:EUBREC_2200 or bbar:RHAL1_02630

6. Formate--Tetrahydrofolate Ligase, EC 6.3.4.3
   ATP + Formate + Tetrahydrofolate <-> ADP + Phosphate + 10-Formyltetrahydrofolate  (cytosol)
   Genes: ere:EUBREC_1958

7. 5,6,7,8-Tetrahydrofolate:Nadp+ Oxidoreductase, EC 1.5.1.3
   Folate + 2 NADPH + 2 H+ <-> 2 NADP + Tetrahydrofolate  (cytosol)
   Genes: ere:EUBREC_1249

8. 5,6,7,8-tetrahydrofolate:NADP+ oxidoreductase, EC 1.5.1.3
   NADP + Tetrahydrofolate <-> NADPH + H+ + Dihydrofolate  (cytosol)
   Genes: ere:EUBREC_1249

9. Dihydrofolate:NAD+ oxidoreductase, EC 1.5.1.3
   NAD + Dihydrofolate <-> NADH + H+ + Folate  (cytosol)
   Genes: ere:EUBREC_1249

10. 5,6,7,8-Tetrahydrofolate:NAD+ oxidoreductase, EC 1.5.1.3
   2 NAD + Tetrahydrofolate <-> 2 NADH + 2 H+ + Folate  (cytosol)
   Genes: ere:EUBREC_1249

11. Dihydrofolate:NADP+ oxidoreductase, EC 1.5.1.3
   NADP + Dihydrofolate <-> NADPH + H+ + Folate  (cytosol)
   Genes: ere:EUBREC_1249

12. 5,6,7,8-Tetrahydrofolate:NAD+ oxidoreductase, EC 1.5.1.3
   NADH + H+ + Dihydrofolate <-> NAD + Tetrahydrofolate  (cytosol)
   Genes: ere:EUBREC_1249

Subsystem: One carbon pool by folate